One subsystem of Lactobacillus sp. UMNPBX16 (Tjmoutinho/Lactobacillus), a genome-scale metabolic model of Lactobacillus sp. UMNPBX16: 9 reactions and 4 genes.
The model file names no subsystems; reactions are grouped by the subsystem or pathway that their identifiers have in BiGG, VMH, KEGG or MetaCyc, so a group may be only a fragment of its pathway.

1. ATP:pantothenate 4'-phosphotransferase, EC 2.7.1.33
   ATP + PAN ⇌ ADP + H+ + 4-phosphopantothenate  (cytosol)
   Genes: 2042031_._3_._peg_._685 or 2042031_._3_._peg_._685

2. (R)-4'-Phosphopantothenate:L-cysteine ligase, EC 6.3.2.5
   CTP + L-Cysteine + 4-phosphopantothenate → PPi + CMP + 2 H+ + (R)-4'-Phosphopantothenoyl-L-cysteine  (cytosol)
   Genes: 2042031_._3_._peg_._2000

3. ATP:pantothenate 4'-phosphotransferase, EC 2.7.1.33
   ATP + N-Pantothenoylcysteine ⇌ ADP + H+ + (R)-4'-Phosphopantothenoyl-L-cysteine  (cytosol)
   Genes: 2042031_._3_._peg_._685

4. N-[(R)-4'-Phosphopantothenoyl]-L-cysteine carboxy-lyase, EC 4.1.1.36
   H+ + (R)-4'-Phosphopantothenoyl-L-cysteine → CO2 + Phosphopantetheine  (cytosol)
   Genes: 2042031_._3_._peg_._2000 and 2042031_._3_._peg_._2000

5. ATP:pantetheine-4'-phosphate adenylyltransferase, EC 2.7.7.3
   ATP + Phosphopantetheine ⇌ PPi + Dephospho-CoA  (cytosol)
   Genes: 2042031_._3_._peg_._1805

6. ATP:dephospho-CoA 3'-phosphotransferase, EC 2.7.1.24
   ATP + Dephospho-CoA → ADP + CoA + H+  (cytosol)
   Genes: 2042031_._3_._peg_._1557

7. ATP:pantothenate 4'-phosphotransferase, EC 2.7.1.33, 2.7.1.34
   ATP + Pantetheine ⇌ ADP + H+ + Phosphopantetheine  (cytosol)
   Genes: 2042031_._3_._peg_._685

8. (R)-4'-Phosphopantothenate:L-cysteine ligase, EC 6.3.2.5, 6.3.2.51
   ATP + L-Cysteine + 4-phosphopantothenate → PPi + AMP + 2 H+ + (R)-4'-Phosphopantothenoyl-L-cysteine  (cytosol)
   Genes: 2042031_._3_._peg_._2000

9. CoA:apo-[acyl-carrier-protein] pantetheinephosphotransferase, EC 2.7.8.-, 2.7.8.7
   CoA + apo-ACP → Adenosine 3-5-bisphosphate + ACP  (cytosol)

Genes: 2042031_._3_._peg_._2000, 2042031_._3_._peg_._1557, 2042031_._3_._peg_._1805, 2042031_._3_._peg_._685

Subsystem: Pantothenate and CoA biosynthesis